Organism: Homo sapiens

## Associated metabolites
PA(22:1(13Z)/20:3(8Z,11Z,14Z)); PA(22:1(13Z)/20:3(8Z,11Z,14Z)-2OH(5,6)); PA(22:1(13Z)/20:3(8Z,11Z,14Z)-O(5,6)); PA(22:1(13Z)/20:4(5E,8Z,12Z,14Z)-OH(11R)); PA(22:1(13Z)/20:4(5Z,7E,11Z,14Z)-OH(9)); PA(22:1(13Z)/20:4(5Z,8Z,10E,14Z)-OH(12S)); PA(22:1(13Z)/20:4(5Z,8Z,11Z,13E)+=O(15)); PA(22:1(13Z)/20:4(5Z,8Z,11Z,13E)-OH(15S)); PA(22:1(13Z)/20:4(5Z,8Z,11Z,14Z)); PA(22:1(13Z)/20:4(5Z,8Z,11Z,14Z)-OH(16R)); PA(22:1(13Z)/20:4(5Z,8Z,11Z,14Z)-OH(17)); PA(22:1(13Z)/20:4(5Z,8Z,11Z,14Z)-OH(18R)); PA(22:1(13Z)/20:4(5Z,8Z,11Z,14Z)-OH(19S)); PA(22:1(13Z)/20:4(5Z,8Z,11Z,14Z)-OH(20)); PA(22:1(13Z)/20:4(6E,8Z,11Z,13E)-2OH(5S,15S)); PA(22:1(13Z)/20:4(6E,8Z,11Z,14Z)+=O(5)); PA(22:1(13Z)/20:4(6E,8Z,11Z,14Z)-OH(5S)); PA(22:1(13Z)/20:4(6Z,8E,10E,14Z)-2OH(5S,12R)); PA(22:1(13Z)/20:4(7E,9E,11Z,13E)-3OH(5S,6R,15S)); PA(22:1(13Z)/20:4(8Z,11Z,14Z,17Z)); PA(22:1(13Z)/20:4(8Z,11Z,14Z,17Z)-2OH(5S,6R)); PA(22:1(13Z)/20:5(5Z,8Z,10E,14Z,17Z)-OH(12)); PA(22:1(13Z)/20:5(5Z,8Z,11Z,14Z,16E)-OH(18)); PA(22:1(13Z)/20:5(5Z,8Z,11Z,14Z,16E)-OH(18R)); PA(22:1(13Z)/20:5(5Z,8Z,11Z,14Z,17Z)); PA(22:1(13Z)/20:5(6E,8Z,11Z,14Z,17Z)-OH(5)); PA(22:1(13Z)/20:5(7Z,9Z,11E,13E,17Z)-3OH(5,6,15)); PA(22:1(13Z)/22:0); PA(22:1(13Z)/22:1(13Z)); PA(22:1(13Z)/22:2(13Z,16Z)); PA(22:1(13Z)/22:4(7Z,10Z,13Z,16Z)); PA(22:1(13Z)/22:5(4Z,7Z,10Z,13Z,16Z)); PA(22:1(13Z)/22:5(4Z,7Z,10Z,13Z,19Z)-O(16,17)); PA(22:1(13Z)/22:5(7Z,10Z,13Z,16Z,19Z)); PA(22:1(13Z)/22:6(4Z,7Z,10Z,12E,16Z,19Z)-OH(14)); PA(22:1(13Z)/22:6(4Z,7Z,10Z,13E,15E,19Z)-OH(17)); PA(22:1(13Z)/22:6(4Z,7Z,10Z,13Z,16Z,19Z)); PA(22:1(13Z)/22:6(4Z,7Z,11E,13Z,15E,19Z)-2OH(10S,17)); PA(22:1(13Z)/22:6(4Z,8Z,10Z,13Z,16Z,19Z)-OH(7)); PA(22:1(13Z)/22:6(5Z,7Z,10Z,13Z,16Z,19Z)-OH(4)); PA(22:1(13Z)/22:6(5Z,8E,10Z,13Z,15E,19Z)-2OH(7S, 17S)); PA(22:1(13Z)/24:0); PA(22:1(13Z)/24:1(15Z)); PA(22:1(13Z)/5-iso PGF2VI); PA(22:1(13Z)/6 keto-PGF1alpha); PA(22:1(13Z)/LTE4); PA(22:1(13Z)/PGD1); PA(22:1(13Z)/PGD2); PA(22:1(13Z)/PGE1); PA(22:1(13Z)/PGE2); PA(22:1(13Z)/PGF1alpha); PA(22:1(13Z)/PGF2alpha); PA(22:1(13Z)/PGJ2); PA(22:1(13Z)/TXB2); PA(22:2(13Z,16Z)/14:0); PA(22:2(13Z,16Z)/14:1(9Z)); PA(22:2(13Z,16Z)/15:0); PA(22:2(13Z,16Z)/16:0); PA(22:2(13Z,16Z)/16:1(9Z)); PA(22:2(13Z,16Z)/18:0); PA(22:2(13Z,16Z)/18:1(11Z)); PA(22:2(13Z,16Z)/18:1(12Z)-2OH(9,10)); PA(22:2(13Z,16Z)/18:1(12Z)-O(9S,10R)); PA(22:2(13Z,16Z)/18:1(9Z)); PA(22:2(13Z,16Z)/18:1(9Z)-O(12,13)); PA(22:2(13Z,16Z)/18:2(10E,12Z)+=O(9)); PA(22:2(13Z,16Z)/18:2(9Z,11E)+=O(13)); PA(22:2(13Z,16Z)/18:2(9Z,12Z)); PA(22:2(13Z,16Z)/18:3(10,12,15)-OH(9)); PA(22:2(13Z,16Z)/18:3(6Z,9Z,12Z)); PA(22:2(13Z,16Z)/18:3(9,11,15)-OH(13)); PA(22:2(13Z,16Z)/18:3(9Z,12Z,15Z)); PA(22:2(13Z,16Z)/18:4(6Z,9Z,12Z,15Z)); PA(22:2(13Z,16Z)/20:0); PA(22:2(13Z,16Z)/20:1(11Z)); PA(22:2(13Z,16Z)/20:2(11Z,14Z)); PA(22:2(13Z,16Z)/20:3(5Z,11Z,14Z)-O(8,9)); PA(22:2(13Z,16Z)/20:3(5Z,8Z,11Z)); PA(22:2(13Z,16Z)/20:3(5Z,8Z,11Z)-O(14R,15S)); PA(22:2(13Z,16Z)/20:3(5Z,8Z,14Z)-O(11S,12R)); PA(22:2(13Z,16Z)/20:3(6,8,11)-OH(5)); PA(22:2(13Z,16Z)/20:3(8Z,11Z,14Z)); PA(22:2(13Z,16Z)/20:3(8Z,11Z,14Z)-2OH(5,6)); PA(22:2(13Z,16Z)/20:3(8Z,11Z,14Z)-O(5,6)); PA(22:2(13Z,16Z)/20:4(5E,8Z,12Z,14Z)-OH(11R)); PA(22:2(13Z,16Z)/20:4(5Z,7E,11Z,14Z)-OH(9)); PA(22:2(13Z,16Z)/20:4(5Z,8Z,10E,14Z)-OH(12S)); PA(22:2(13Z,16Z)/20:4(5Z,8Z,11Z,13E)+=O(15)); PA(22:2(13Z,16Z)/20:4(5Z,8Z,11Z,13E)-OH(15S)); PA(22:2(13Z,16Z)/20:4(5Z,8Z,11Z,14Z)); PA(22:2(13Z,16Z)/20:4(5Z,8Z,11Z,14Z)-OH(16R)); PA(22:2(13Z,16Z)/20:4(5Z,8Z,11Z,14Z)-OH(17)); PA(22:2(13Z,16Z)/20:4(5Z,8Z,11Z,14Z)-OH(18R)); PA(22:2(13Z,16Z)/20:4(5Z,8Z,11Z,14Z)-OH(19S)); PA(22:2(13Z,16Z)/20:4(5Z,8Z,11Z,14Z)-OH(20)); PA(22:2(13Z,16Z)/20:4(6E,8Z,11Z,13E)-2OH(5S,15S)); PA(22:2(13Z,16Z)/20:4(6E,8Z,11Z,14Z)+=O(5)); PA(22:2(13Z,16Z)/20:4(6E,8Z,11Z,14Z)-OH(5S)); PA(22:2(13Z,16Z)/20:4(6Z,8E,10E,14Z)-2OH(5S,12R)); PA(22:2(13Z,16Z)/20:4(7E,9E,11Z,13E)-3OH(5S,6R,15S)); PA(22:2(13Z,16Z)/20:4(8Z,11Z,14Z,17Z)); PA(22:2(13Z,16Z)/20:4(8Z,11Z,14Z,17Z)-2OH(5S,6R)); PA(22:2(13Z,16Z)/20:5(5Z,8Z,10E,14Z,17Z)-OH(12)); PA(22:2(13Z,16Z)/20:5(5Z,8Z,11Z,14Z,16E)-OH(18)); PA(22:2(13Z,16Z)/20:5(5Z,8Z,11Z,14Z,16E)-OH(18R)); PA(22:2(13Z,16Z)/20:5(5Z,8Z,11Z,14Z,17Z)); PA(22:2(13Z,16Z)/20:5(6E,8Z,11Z,14Z,17Z)-OH(5)); PA(22:2(13Z,16Z)/20:5(7Z,9Z,11E,13E,17Z)-3OH(5,6,15)); PA(22:2(13Z,16Z)/22:0); PA(22:2(13Z,16Z)/22:1(13Z)); PA(22:2(13Z,16Z)/22:2(13Z,16Z)); PA(22:2(13Z,16Z)/22:4(7Z,10Z,13Z,16Z)); PA(22:2(13Z,16Z)/22:5(4Z,7Z,10Z,13Z,16Z)); PA(22:2(13Z,16Z)/22:5(4Z,7Z,10Z,13Z,19Z)-O(16,17)); PA(22:2(13Z,16Z)/22:5(7Z,10Z,13Z,16Z,19Z)); PA(22:2(13Z,16Z)/22:6(4Z,7Z,10Z,12E,16Z,19Z)-OH(14)); PA(22:2(13Z,16Z)/22:6(4Z,7Z,10Z,13E,15E,19Z)-OH(17)); PA(22:2(13Z,16Z)/22:6(4Z,7Z,10Z,13Z,16Z,19Z)); PA(22:2(13Z,16Z)/22:6(4Z,7Z,11E,13Z,15E,19Z)-2OH(10S,17)); PA(22:2(13Z,16Z)/22:6(4Z,8Z,10Z,13Z,16Z,19Z)-OH(7)); PA(22:2(13Z,16Z)/22:6(5Z,7Z,10Z,13Z,16Z,19Z)-OH(4)); PA(22:2(13Z,16Z)/22:6(5Z,8E,10Z,13Z,15E,19Z)-2OH(7S, 17S)); PA(22:2(13Z,16Z)/24:0); PA(22:2(13Z,16Z)/24:1(15Z)); PA(22:2(13Z,16Z)/5-iso PGF2VI); PA(22:2(13Z,16Z)/6 keto-PGF1alpha); PA(22:2(13Z,16Z)/LTE4); PA(22:2(13Z,16Z)/PGD1); PA(22:2(13Z,16Z)/PGD2); PA(22:2(13Z,16Z)/PGE1); PA(22:2(13Z,16Z)/PGE2); PA(22:2(13Z,16Z)/PGF1alpha); PA(22:2(13Z,16Z)/PGF2alpha); PA(22:2(13Z,16Z)/PGJ2); PA(22:2(13Z,16Z)/TXB2); PA(22:4(7Z,10Z,13Z,16Z)/14:0); PA(22:4(7Z,10Z,13Z,16Z)/14:1(9Z)); PA(22:4(7Z,10Z,13Z,16Z)/15:0); PA(22:4(7Z,10Z,13Z,16Z)/16:0); PA(22:4(7Z,10Z,13Z,16Z)/16:1(9Z)); PA(22:4(7Z,10Z,13Z,16Z)/18:0); PA(22:4(7Z,10Z,13Z,16Z)/18:1(11Z)); PA(22:4(7Z,10Z,13Z,16Z)/18:1(12Z)-2OH(9,10)); PA(22:4(7Z,10Z,13Z,16Z)/18:1(12Z)-O(9S,10R)); PA(22:4(7Z,10Z,13Z,16Z)/18:1(9Z)); PA(22:4(7Z,10Z,13Z,16Z)/18:1(9Z)-O(12,13)); PA(22:4(7Z,10Z,13Z,16Z)/18:2(10E,12Z)+=O(9)); PA(22:4(7Z,10Z,13Z,16Z)/18:2(9Z,11E)+=O(13)); PA(22:4(7Z,10Z,13Z,16Z)/18:2(9Z,12Z)); PA(22:4(7Z,10Z,13Z,16Z)/18:3(10,12,15)-OH(9)); PA(22:4(7Z,10Z,13Z,16Z)/18:3(6Z,9Z,12Z)); PA(22:4(7Z,10Z,13Z,16Z)/18:3(9,11,15)-OH(13)); PA(22:4(7Z,10Z,13Z,16Z)/18:3(9Z,12Z,15Z)); PA(22:4(7Z,10Z,13Z,16Z)/18:4(6Z,9Z,12Z,15Z)); PA(22:4(7Z,10Z,13Z,16Z)/20:0); PA(22:4(7Z,10Z,13Z,16Z)/20:1(11Z)); PA(22:4(7Z,10Z,13Z,16Z)/20:2(11Z,14Z)); PA(22:4(7Z,10Z,13Z,16Z)/20:3(5Z,11Z,14Z)-O(8,9)); PA(22:4(7Z,10Z,13Z,16Z)/20:3(5Z,8Z,11Z)); PA(22:4(7Z,10Z,13Z,16Z)/20:3(5Z,8Z,11Z)-O(14R,15S)); PA(22:4(7Z,10Z,13Z,16Z)/20:3(5Z,8Z,14Z)-O(11S,12R)); PA(22:4(7Z,10Z,13Z,16Z)/20:3(6,8,11)-OH(5)); PA(22:4(7Z,10Z,13Z,16Z)/20:3(8Z,11Z,14Z)); PA(22:4(7Z,10Z,13Z,16Z)/20:3(8Z,11Z,14Z)-2OH(5,6)); PA(22:4(7Z,10Z,13Z,16Z)/20:3(8Z,11Z,14Z)-O(5,6)); PA(22:4(7Z,10Z,13Z,16Z)/20:4(5E,8Z,12Z,14Z)-OH(11R)); PA(22:4(7Z,10Z,13Z,16Z)/20:4(5Z,7E,11Z,14Z)-OH(9)); PA(22:4(7Z,10Z,13Z,16Z)/20:4(5Z,8Z,10E,14Z)-OH(12S)); PA(22:4(7Z,10Z,13Z,16Z)/20:4(5Z,8Z,11Z,13E)+=O(15)); PA(22:4(7Z,10Z,13Z,16Z)/20:4(5Z,8Z,11Z,13E)-OH(15S)); PA(22:4(7Z,10Z,13Z,16Z)/20:4(5Z,8Z,11Z,14Z)); PA(22:4(7Z,10Z,13Z,16Z)/20:4(5Z,8Z,11Z,14Z)-OH(16R)); PA(22:4(7Z,10Z,13Z,16Z)/20:4(5Z,8Z,11Z,14Z)-OH(17)); PA(22:4(7Z,10Z,13Z,16Z)/20:4(5Z,8Z,11Z,14Z)-OH(18R)); PA(22:4(7Z,10Z,13Z,16Z)/20:4(5Z,8Z,11Z,14Z)-OH(19S)); PA(22:4(7Z,10Z,13Z,16Z)/20:4(5Z,8Z,11Z,14Z)-OH(20)); PA(22:4(7Z,10Z,13Z,16Z)/20:4(6E,8Z,11Z,13E)-2OH(5S,15S)); PA(22:4(7Z,10Z,13Z,16Z)/20:4(6E,8Z,11Z,14Z)+=O(5)); PA(22:4(7Z,10Z,13Z,16Z)/20:4(6E,8Z,11Z,14Z)-OH(5S)); PA(22:4(7Z,10Z,13Z,16Z)/20:4(6Z,8E,10E,14Z)-2OH(5S,12R)); PA(22:4(7Z,10Z,13Z,16Z)/20:4(7E,9E,11Z,13E)-3OH(5S,6R,15S)); PA(22:4(7Z,10Z,13Z,16Z)/20:4(8Z,11Z,14Z,17Z)); PA(22:4(7Z,10Z,13Z,16Z)/20:4(8Z,11Z,14Z,17Z)-2OH(5S,6R)); PA(22:4(7Z,10Z,13Z,16Z)/20:5(5Z,8Z,10E,14Z,17Z)-OH(12)); PA(22:4(7Z,10Z,13Z,16Z)/20:5(5Z,8Z,11Z,14Z,16E)-OH(18)); PA(22:4(7Z,10Z,13Z,16Z)/20:5(5Z,8Z,11Z,14Z,16E)-OH(18R)); PA(22:4(7Z,10Z,13Z,16Z)/20:5(5Z,8Z,11Z,14Z,17Z)); PA(22:4(7Z,10Z,13Z,16Z)/20:5(6E,8Z,11Z,14Z,17Z)-OH(5)); PA(22:4(7Z,10Z,13Z,16Z)/20:5(7Z,9Z,11E,13E,17Z)-3OH(5,6,15)); PA(22:4(7Z,10Z,13Z,16Z)/22:0); PA(22:4(7Z,10Z,13Z,16Z)/22:1(13Z)); PA(22:4(7Z,10Z,13Z,16Z)/22:2(13Z,16Z)); PA(22:4(7Z,10Z,13Z,16Z)/22:4(7Z,10Z,13Z,16Z)); PA(22:4(7Z,10Z,13Z,16Z)/22:5(4Z,7Z,10Z,13Z,16Z)); PA(22:4(7Z,10Z,13Z,16Z)/22:5(4Z,7Z,10Z,13Z,19Z)-O(16,17)); PA(22:4(7Z,10Z,13Z,16Z)/22:5(7Z,10Z,13Z,16Z,19Z)); PA(22:4(7Z,10Z,13Z,16Z)/22:6(4Z,7Z,10Z,12E,16Z,19Z)-OH(14)); PA(22:4(7Z,10Z,13Z,16Z)/22:6(4Z,7Z,10Z,13E,15E,19Z)-OH(17)); PA(22:4(7Z,10Z,13Z,16Z)/22:6(4Z,7Z,10Z,13Z,16Z,19Z)); PA(22:4(7Z,10Z,13Z,16Z)/22:6(4Z,7Z,11E,13Z,15E,19Z)-2OH(10S,17)); PA(22:4(7Z,10Z,13Z,16Z)/22:6(4Z,8Z,10Z,13Z,16Z,19Z)-OH(7)); PA(22:4(7Z,10Z,13Z,16Z)/22:6(5Z,7Z,10Z,13Z,16Z,19Z)-OH(4)); PA(22:4(7Z,10Z,13Z,16Z)/22:6(5Z,8E,10Z,13Z,15E,19Z)-2OH(7S, 17S)); PA(22:4(7Z,10Z,13Z,16Z)/24:0); PA(22:4(7Z,10Z,13Z,16Z)/24:1(15Z)); PA(22:4(7Z,10Z,13Z,16Z)/5-iso PGF2VI); PA(22:4(7Z,10Z,13Z,16Z)/6 keto-PGF1alpha); PA(22:4(7Z,10Z,13Z,16Z)/LTE4); PA(22:4(7Z,10Z,13Z,16Z)/PGD1); PA(22:4(7Z,10Z,13Z,16Z)/PGD2); PA(22:4(7Z,10Z,13Z,16Z)/PGE1); PA(22:4(7Z,10Z,13Z,16Z)/PGE2); PA(22:4(7Z,10Z,13Z,16Z)/PGF1alpha); PA(22:4(7Z,10Z,13Z,16Z)/PGF2alpha); PA(22:4(7Z,10Z,13Z,16Z)/PGJ2); PA(22:4(7Z,10Z,13Z,16Z)/TXB2); PA(22:5(4Z,7Z,10Z,13Z,16Z)/14:0); PA(22:5(4Z,7Z,10Z,13Z,16Z)/14:1(9Z)); PA(22:5(4Z,7Z,10Z,13Z,16Z)/15:0); PA(22:5(4Z,7Z,10Z,13Z,16Z)/16:0); PA(22:5(4Z,7Z,10Z,13Z,16Z)/16:1(9Z)); PA(22:5(4Z,7Z,10Z,13Z,16Z)/18:0); PA(22:5(4Z,7Z,10Z,13Z,16Z)/18:1(11Z)); PA(22:5(4Z,7Z,10Z,13Z,16Z)/18:1(12Z)-2OH(9,10)); PA(22:5(4Z,7Z,10Z,13Z,16Z)/18:1(12Z)-O(9S,10R)); PA(22:5(4Z,7Z,10Z,13Z,16Z)/18:1(9Z)); PA(22:5(4Z,7Z,10Z,13Z,16Z)/18:1(9Z)-O(12,13)); PA(22:5(4Z,7Z,10Z,13Z,16Z)/18:2(10E,12Z)+=O(9)); PA(22:5(4Z,7Z,10Z,13Z,16Z)/18:2(9Z,11E)+=O(13)); PA(22:5(4Z,7Z,10Z,13Z,16Z)/18:2(9Z,12Z)); PA(22:5(4Z,7Z,10Z,13Z,16Z)/18:3(10,12,15)-OH(9)); PA(22:5(4Z,7Z,10Z,13Z,16Z)/18:3(6Z,9Z,12Z)); PA(22:5(4Z,7Z,10Z,13Z,16Z)/18:3(9,11,15)-OH(13)); PA(22:5(4Z,7Z,10Z,13Z,16Z)/18:3(9Z,12Z,15Z)); PA(22:5(4Z,7Z,10Z,13Z,16Z)/18:4(6Z,9Z,12Z,15Z)); PA(22:5(4Z,7Z,10Z,13Z,16Z)/20:0); PA(22:5(4Z,7Z,10Z,13Z,16Z)/20:1(11Z)); PA(22:5(4Z,7Z,10Z,13Z,16Z)/20:2(11Z,14Z)); PA(22:5(4Z,7Z,10Z,13Z,16Z)/20:3(5Z,11Z,14Z)-O(8,9)); PA(22:5(4Z,7Z,10Z,13Z,16Z)/20:3(5Z,8Z,11Z)); PA(22:5(4Z,7Z,10Z,13Z,16Z)/20:3(5Z,8Z,11Z)-O(14R,15S)); PA(22:5(4Z,7Z,10Z,13Z,16Z)/20:3(5Z,8Z,14Z)-O(11S,12R)); PA(22:5(4Z,7Z,10Z,13Z,16Z)/20:3(6,8,11)-OH(5)); PA(22:5(4Z,7Z,10Z,13Z,16Z)/20:3(8Z,11Z,14Z)); PA(22:5(4Z,7Z,10Z,13Z,16Z)/20:3(8Z,11Z,14Z)-2OH(5,6)); PA(22:5(4Z,7Z,10Z,13Z,16Z)/20:3(8Z,11Z,14Z)-O(5,6)); PA(22:5(4Z,7Z,10Z,13Z,16Z)/20:4(5E,8Z,12Z,14Z)-OH(11R)); PA(22:5(4Z,7Z,10Z,13Z,16Z)/20:4(5Z,7E,11Z,14Z)-OH(9)); PA(22:5(4Z,7Z,10Z,13Z,16Z)/20:4(5Z,8Z,10E,14Z)-OH(12S)); PA(22:5(4Z,7Z,10Z,13Z,16Z)/20:4(5Z,8Z,11Z,13E)+=O(15)); PA(22:5(4Z,7Z,10Z,13Z,16Z)/20:4(5Z,8Z,11Z,13E)-OH(15S)); PA(22:5(4Z,7Z,10Z,13Z,16Z)/20:4(5Z,8Z,11Z,14Z)); PA(22:5(4Z,7Z,10Z,13Z,16Z)/20:4(5Z,8Z,11Z,14Z)-OH(16R)); PA(22:5(4Z,7Z,10Z,13Z,16Z)/20:4(5Z,8Z,11Z,14Z)-OH(18R)); PA(22:5(4Z,7Z,10Z,13Z,16Z)/20:4(5Z,8Z,11Z,14Z)-OH(19S)); PA(22:5(4Z,7Z,10Z,13Z,16Z)/20:4(5Z,8Z,11Z,14Z)-OH(20)); PA(22:5(4Z,7Z,10Z,13Z,16Z)/20:4(6E,8Z,11Z,13E)-2OH(5S,15S)); PA(22:5(4Z,7Z,10Z,13Z,16Z)/20:4(6E,8Z,11Z,14Z)+=O(5)); PA(22:5(4Z,7Z,10Z,13Z,16Z)/20:4(6E,8Z,11Z,14Z)-OH(5S)); PA(22:5(4Z,7Z,10Z,13Z,16Z)/20:4(6Z,8E,10E,14Z)-2OH(5S,12R)); PA(22:5(4Z,7Z,10Z,13Z,16Z)/20:4(7E,9E,11Z,13E)-3OH(5S,6R,15S)); PA(22:5(4Z,7Z,10Z,13Z,16Z)/20:4(8Z,11Z,14Z,17Z)); PA(22:5(4Z,7Z,10Z,13Z,16Z)/20:4(8Z,11Z,14Z,17Z)-2OH(5S,6R)); PA(22:5(4Z,7Z,10Z,13Z,16Z)/20:5(5Z,8Z,10E,14Z,17Z)-OH(12)); PA(22:5(4Z,7Z,10Z,13Z,16Z)/20:5(5Z,8Z,11Z,14Z,16E)-OH(18)); PA(22:5(4Z,7Z,10Z,13Z,16Z)/20:5(5Z,8Z,11Z,14Z,16E)-OH(18R)); PA(22:5(4Z,7Z,10Z,13Z,16Z)/20:5(5Z,8Z,11Z,14Z,17Z)); PA(22:5(4Z,7Z,10Z,13Z,16Z)/20:5(6E,8Z,11Z,14Z,17Z)-OH(5)); PA(22:5(4Z,7Z,10Z,13Z,16Z)/20:5(7Z,9Z,11E,13E,17Z)-3OH(5,6,15)); PA(22:5(4Z,7Z,10Z,13Z,16Z)/22:0); PA(22:5(4Z,7Z,10Z,13Z,16Z)/22:1(13Z)); PA(22:5(4Z,7Z,10Z,13Z,16Z)/22:2(13Z,16Z)); PA(22:5(4Z,7Z,10Z,13Z,16Z)/22:4(7Z,10Z,13Z,16Z)); PA(22:5(4Z,7Z,10Z,13Z,16Z)/22:5(4Z,7Z,10Z,13Z,16Z)); PA(22:5(4Z,7Z,10Z,13Z,16Z)/22:5(4Z,7Z,10Z,13Z,19Z)-O(16,17)); PA(22:5(4Z,7Z,10Z,13Z,16Z)/22:5(7Z,10Z,13Z,16Z,19Z)); PA(22:5(4Z,7Z,10Z,13Z,16Z)/22:6(4Z,7Z,10Z,12E,16Z,19Z)-OH(14)); PA(22:5(4Z,7Z,10Z,13Z,16Z)/22:6(4Z,7Z,10Z,13E,15E,19Z)-OH(17)); PA(22:5(4Z,7Z,10Z,13Z,16Z)/22:6(4Z,7Z,10Z,13Z,16Z,19Z)); PA(22:5(4Z,7Z,10Z,13Z,16Z)/22:6(4Z,7Z,11E,13Z,15E,19Z)-2OH(10S,17)); PA(22:5(4Z,7Z,10Z,13Z,16Z)/22:6(4Z,8Z,10Z,13Z,16Z,19Z)-OH(7)); PA(22:5(4Z,7Z,10Z,13Z,16Z)/22:6(5Z,7Z,10Z,13Z,16Z,19Z)-OH(4)); PA(22:5(4Z,7Z,10Z,13Z,16Z)/22:6(5Z,8E,10Z,13Z,15E,19Z)-2OH(7S, 17S)); PA(22:5(4Z,7Z,10Z,13Z,16Z)/24:0); PA(22:5(4Z,7Z,10Z,13Z,16Z)/24:1(15Z)); PA(22:5(4Z,7Z,10Z,13Z,16Z)/5-iso PGF2VI); PA(22:5(4Z,7Z,10Z,13Z,16Z)/6 keto-PGF1alpha); PA(22:5(4Z,7Z,10Z,13Z,16Z)/LTE4); PA(22:5(4Z,7Z,10Z,13Z,16Z)/PGD1); PA(22:5(4Z,7Z,10Z,13Z,16Z)/PGD2); PA(22:5(4Z,7Z,10Z,13Z,16Z)/PGE1); PA(22:5(4Z,7Z,10Z,13Z,16Z)/PGE2); PA(22:5(4Z,7Z,10Z,13Z,16Z)/PGF1alpha); PA(22:5(4Z,7Z,10Z,13Z,16Z)/PGF2alpha); PA(22:5(4Z,7Z,10Z,13Z,16Z)/PGJ2); PA(22:5(4Z,7Z,10Z,13Z,16Z)/TXB2); PA(22:5(4Z,7Z,10Z,13Z,19Z)-O(16,17)/10:0); PA(22:5(4Z,7Z,10Z,13Z,19Z)-O(16,17)/12:0); PA(22:5(4Z,7Z,10Z,13Z,19Z)-O(16,17)/13:0); PA(22:5(4Z,7Z,10Z,13Z,19Z)-O(16,17)/14:0); PA(22:5(4Z,7Z,10Z,13Z,19Z)-O(16,17)/14:1(9Z)); PA(22:5(4Z,7Z,10Z,13Z,19Z)-O(16,17)/15:0); PA(22:5(4Z,7Z,10Z,13Z,19Z)-O(16,17)/16:0); PA(22:5(4Z,7Z,10Z,13Z,19Z)-O(16,17)/16:1(9Z)); PA(22:5(4Z,7Z,10Z,13Z,19Z)-O(16,17)/17:0); PA(22:5(4Z,7Z,10Z,13Z,19Z)-O(16,17)/18:0); PA(22:5(4Z,7Z,10Z,13Z,19Z)-O(16,17)/18:1(11Z)); PA(22:5(4Z,7Z,10Z,13Z,19Z)-O(16,17)/18:1(9Z)); PA(22:5(4Z,7Z,10Z,13Z,19Z)-O(16,17)/18:2(9Z,11Z)); PA(22:5(4Z,7Z,10Z,13Z,19Z)-O(16,17)/18:2(9Z,12Z)); PA(22:5(4Z,7Z,10Z,13Z,19Z)-O(16,17)/18:3(6Z,9Z,12Z)); PA(22:5(4Z,7Z,10Z,13Z,19Z)-O(16,17)/18:3(9Z,12Z,15Z)); PA(22:5(4Z,7Z,10Z,13Z,19Z)-O(16,17)/18:4(6Z,9Z,12Z,15Z)); PA(22:5(4Z,7Z,10Z,13Z,19Z)-O(16,17)/19:0); PA(22:5(4Z,7Z,10Z,13Z,19Z)-O(16,17)/19:2(10Z,13Z)); PA(22:5(4Z,7Z,10Z,13Z,19Z)-O(16,17)/20:0); PA(22:5(4Z,7Z,10Z,13Z,19Z)-O(16,17)/20:1(11Z)); PA(22:5(4Z,7Z,10Z,13Z,19Z)-O(16,17)/20:2(11Z,14Z)); PA(22:5(4Z,7Z,10Z,13Z,19Z)-O(16,17)/20:3(5Z,8Z,11Z)); PA(22:5(4Z,7Z,10Z,13Z,19Z)-O(16,17)/20:3(8Z,11Z,14Z)); PA(22:5(4Z,7Z,10Z,13Z,19Z)-O(16,17)/20:4(5Z,8Z,11Z,14Z)); PA(22:5(4Z,7Z,10Z,13Z,19Z)-O(16,17)/20:4(8Z,11Z,14Z,17Z)); PA(22:5(4Z,7Z,10Z,13Z,19Z)-O(16,17)/20:5(5Z,8Z,11Z,14Z,17Z)); PA(22:5(4Z,7Z,10Z,13Z,19Z)-O(16,17)/21:0); PA(22:5(4Z,7Z,10Z,13Z,19Z)-O(16,17)/22:0); PA(22:5(4Z,7Z,10Z,13Z,19Z)-O(16,17)/22:1(13Z)); PA(22:5(4Z,7Z,10Z,13Z,19Z)-O(16,17)/22:2(13Z,16Z)); PA(22:5(4Z,7Z,10Z,13Z,19Z)-O(16,17)/22:4(7Z,10Z,13Z,16Z)); PA(22:5(4Z,7Z,10Z,13Z,19Z)-O(16,17)/22:5(4Z,7Z,10Z,13Z,16Z)); PA(22:5(4Z,7Z,10Z,13Z,19Z)-O(16,17)/22:5(7Z,10Z,13Z,16Z,19Z)); PA(22:5(4Z,7Z,10Z,13Z,19Z)-O(16,17)/22:6(4Z,7Z,10Z,13Z,16Z,19Z)); PA(22:5(4Z,7Z,10Z,13Z,19Z)-O(16,17)/24:0); PA(22:5(4Z,7Z,10Z,13Z,19Z)-O(16,17)/24:1(15Z)); PA(22:5(4Z,7Z,10Z,13Z,19Z)-O(16,17)/2:0); PA(22:5(4Z,7Z,10Z,13Z,19Z)-O(16,17)/8:0); PA(22:5(4Z,7Z,10Z,13Z,19Z)-O(16,17)/a-13:0); PA(22:5(4Z,7Z,10Z,13Z,19Z)-O(16,17)/a-15:0); PA(22:5(4Z,7Z,10Z,13Z,19Z)-O(16,17)/a-17:0); PA(22:5(4Z,7Z,10Z,13Z,19Z)-O(16,17)/a-21:0); PA(22:5(4Z,7Z,10Z,13Z,19Z)-O(16,17)/a-25:0); PA(22:5(4Z,7Z,10Z,13Z,19Z)-O(16,17)/i-12:0); PA(22:5(4Z,7Z,10Z,13Z,19Z)-O(16,17)/i-13:0); PA(22:5(4Z,7Z,10Z,13Z,19Z)-O(16,17)/i-14:0); PA(22:5(4Z,7Z,10Z,13Z,19Z)-O(16,17)/i-15:0); PA(22:5(4Z,7Z,10Z,13Z,19Z)-O(16,17)/i-16:0); PA(22:5(4Z,7Z,10Z,13Z,19Z)-O(16,17)/i-17:0); PA(22:5(4Z,7Z,10Z,13Z,19Z)-O(16,17)/i-18:0); PA(22:5(4Z,7Z,10Z,13Z,19Z)-O(16,17)/i-19:0); PA(22:5(4Z,7Z,10Z,13Z,19Z)-O(16,17)/i-20:0); PA(22:5(4Z,7Z,10Z,13Z,19Z)-O(16,17)/i-21:0); PA(22:5(4Z,7Z,10Z,13Z,19Z)-O(16,17)/i-22:0); PA(22:5(4Z,7Z,10Z,13Z,19Z)-O(16,17)/i-24:0); PA(22:5(4Z,7Z,10Z,13Z,19Z)-O(16,17)/P-16:0); PA(22:5(7Z,10Z,13Z,16Z,19Z)/14:0); PA(22:5(7Z,10Z,13Z,16Z,19Z)/14:1(9Z)); PA(22:5(7Z,10Z,13Z,16Z,19Z)/15:0); PA(22:5(7Z,10Z,13Z,16Z,19Z)/16:0); PA(22:5(7Z,10Z,13Z,16Z,19Z)/16:1(9Z)); PA(22:5(7Z,10Z,13Z,16Z,19Z)/18:0); PA(22:5(7Z,10Z,13Z,16Z,19Z)/18:1(11Z)); PA(22:5(7Z,10Z,13Z,16Z,19Z)/18:1(12Z)-2OH(9,10)); PA(22:5(7Z,10Z,13Z,16Z,19Z)/18:1(12Z)-O(9S,10R)); PA(22:5(7Z,10Z,13Z,16Z,19Z)/18:1(9Z)); PA(22:5(7Z,10Z,13Z,16Z,19Z)/18:1(9Z)-O(12,13)); PA(22:5(7Z,10Z,13Z,16Z,19Z)/18:2(10E,12Z)+=O(9)); PA(22:5(7Z,10Z,13Z,16Z,19Z)/18:2(9Z,11E)+=O(13)); PA(22:5(7Z,10Z,13Z,16Z,19Z)/18:2(9Z,12Z)); PA(22:5(7Z,10Z,13Z,16Z,19Z)/18:3(10,12,15)-OH(9)); PA(22:5(7Z,10Z,13Z,16Z,19Z)/18:3(6Z,9Z,12Z)); PA(22:5(7Z,10Z,13Z,16Z,19Z)/18:3(9,11,15)-OH(13)); PA(22:5(7Z,10Z,13Z,16Z,19Z)/18:3(9Z,12Z,15Z)); PA(22:5(7Z,10Z,13Z,16Z,19Z)/18:4(6Z,9Z,12Z,15Z)); PA(22:5(7Z,10Z,13Z,16Z,19Z)/20:0); PA(22:5(7Z,10Z,13Z,16Z,19Z)/20:1(11Z)); PA(22:5(7Z,10Z,13Z,16Z,19Z)/20:2(11Z,14Z)); PA(22:5(7Z,10Z,13Z,16Z,19Z)/20:3(5Z,11Z,14Z)-O(8,9)); PA(22:5(7Z,10Z,13Z,16Z,19Z)/20:3(5Z,8Z,11Z)); PA(22:5(7Z,10Z,13Z,16Z,19Z)/20:3(5Z,8Z,11Z)-O(14R,15S)); PA(22:5(7Z,10Z,13Z,16Z,19Z)/20:3(5Z,8Z,14Z)-O(11S,12R)); PA(22:5(7Z,10Z,13Z,16Z,19Z)/20:3(6,8,11)-OH(5)); PA(22:5(7Z,10Z,13Z,16Z,19Z)/20:3(8Z,11Z,14Z)); PA(22:5(7Z,10Z,13Z,16Z,19Z)/20:3(8Z,11Z,14Z)-2OH(5,6)); PA(22:5(7Z,10Z,13Z,16Z,19Z)/20:3(8Z,11Z,14Z)-O(5,6)); PA(22:5(7Z,10Z,13Z,16Z,19Z)/20:4(5E,8Z,12Z,14Z)-OH(11R)); PA(22:5(7Z,10Z,13Z,16Z,19Z)/20:4(5Z,7E,11Z,14Z)-OH(9)); PA(22:5(7Z,10Z,13Z,16Z,19Z)/20:4(5Z,8Z,10E,14Z)-OH(12S)); PA(22:5(7Z,10Z,13Z,16Z,19Z)/20:4(5Z,8Z,11Z,13E)+=O(15)); PA(22:5(7Z,10Z,13Z,16Z,19Z)/20:4(5Z,8Z,11Z,13E)-OH(15S)); PA(22:5(7Z,10Z,13Z,16Z,19Z)/20:4(5Z,8Z,11Z,14Z)); PA(22:5(7Z,10Z,13Z,16Z,19Z)/20:4(5Z,8Z,11Z,14Z)-OH(16R)); PA(22:5(7Z,10Z,13Z,16Z,19Z)/20:4(5Z,8Z,11Z,14Z)-OH(17)); PA(22:5(7Z,10Z,13Z,16Z,19Z)/20:4(5Z,8Z,11Z,14Z)-OH(18R)); PA(22:5(7Z,10Z,13Z,16Z,19Z)/20:4(5Z,8Z,11Z,14Z)-OH(19S)); PA(22:5(7Z,10Z,13Z,16Z,19Z)/20:4(5Z,8Z,11Z,14Z)-OH(20)); PA(22:5(7Z,10Z,13Z,16Z,19Z)/20:4(6E,8Z,11Z,13E)-2OH(5S,15S)); PA(22:5(7Z,10Z,13Z,16Z,19Z)/20:4(6E,8Z,11Z,14Z)+=O(5)); PA(22:5(7Z,10Z,13Z,16Z,19Z)/20:4(6E,8Z,11Z,14Z)-OH(5S)); PA(22:5(7Z,10Z,13Z,16Z,19Z)/20:4(6Z,8E,10E,14Z)-2OH(5S,12R)); PA(22:5(7Z,10Z,13Z,16Z,19Z)/20:4(7E,9E,11Z,13E)-3OH(5S,6R,15S)); PA(22:5(7Z,10Z,13Z,16Z,19Z)/20:4(8Z,11Z,14Z,17Z)); PA(22:5(7Z,10Z,13Z,16Z,19Z)/20:4(8Z,11Z,14Z,17Z)-2OH(5S,6R)); PA(22:5(7Z,10Z,13Z,16Z,19Z)/20:5(5Z,8Z,10E,14Z,17Z)-OH(12)); PA(22:5(7Z,10Z,13Z,16Z,19Z)/20:5(5Z,8Z,11Z,14Z,16E)-OH(18)); PA(22:5(7Z,10Z,13Z,16Z,19Z)/20:5(5Z,8Z,11Z,14Z,16E)-OH(18R)); PA(22:5(7Z,10Z,13Z,16Z,19Z)/20:5(5Z,8Z,11Z,14Z,17Z)); PA(22:5(7Z,10Z,13Z,16Z,19Z)/20:5(6E,8Z,11Z,14Z,17Z)-OH(5)); PA(22:5(7Z,10Z,13Z,16Z,19Z)/20:5(7Z,9Z,11E,13E,17Z)-3OH(5,6,15)); PA(22:5(7Z,10Z,13Z,16Z,19Z)/22:0); PA(22:5(7Z,10Z,13Z,16Z,19Z)/22:1(13Z)); PA(22:5(7Z,10Z,13Z,16Z,19Z)/22:2(13Z,16Z)); PA(22:5(7Z,10Z,13Z,16Z,19Z)/22:4(7Z,10Z,13Z,16Z)); PA(22:5(7Z,10Z,13Z,16Z,19Z)/22:5(4Z,7Z,10Z,13Z,16Z)); PA(22:5(7Z,10Z,13Z,16Z,19Z)/22:5(4Z,7Z,10Z,13Z,19Z)-O(16,17)); PA(22:5(7Z,10Z,13Z,16Z,19Z)/22:5(7Z,10Z,13Z,16Z,19Z)); PA(22:5(7Z,10Z,13Z,16Z,19Z)/22:6(4Z,7Z,10Z,12E,16Z,19Z)-OH(14)); PA(22:5(7Z,10Z,13Z,16Z,19Z)/22:6(4Z,7Z,10Z,13E,15E,19Z)-OH(17)); PA(22:5(7Z,10Z,13Z,16Z,19Z)/22:6(4Z,7Z,10Z,13Z,16Z,19Z)); PA(22:5(7Z,10Z,13Z,16Z,19Z)/22:6(4Z,7Z,11E,13Z,15E,19Z)-2OH(10S,17)); PA(22:5(7Z,10Z,13Z,16Z,19Z)/22:6(4Z,8Z,10Z,13Z,16Z,19Z)-OH(7)); PA(22:5(7Z,10Z,13Z,16Z,19Z)/22:6(5Z,7Z,10Z,13Z,16Z,19Z)-OH(4)); PA(22:5(7Z,10Z,13Z,16Z,19Z)/22:6(5Z,8E,10Z,13Z,15E,19Z)-2OH(7S, 17S)); PA(22:5(7Z,10Z,13Z,16Z,19Z)/24:0); PA(22:5(7Z,10Z,13Z,16Z,19Z)/24:1(15Z)); PA(22:5(7Z,10Z,13Z,16Z,19Z)/5-iso PGF2VI); PA(22:5(7Z,10Z,13Z,16Z,19Z)/6 keto-PGF1alpha); PA(22:5(7Z,10Z,13Z,16Z,19Z)/LTE4); PA(22:5(7Z,10Z,13Z,16Z,19Z)/PGD1); PA(22:5(7Z,10Z,13Z,16Z,19Z)/PGD2); PA(22:5(7Z,10Z,13Z,16Z,19Z)/PGE1); PA(22:5(7Z,10Z,13Z,16Z,19Z)/PGE2); PA(22:5(7Z,10Z,13Z,16Z,19Z)/PGF1alpha); PA(22:5(7Z,10Z,13Z,16Z,19Z)/PGF2alpha); PA(22:5(7Z,10Z,13Z,16Z,19Z)/PGJ2); PA(22:5(7Z,10Z,13Z,16Z,19Z)/TXB2); PA(22:6(4Z,7Z,10Z,12E,16Z,19Z)-OH(14)/10:0); PA(22:6(4Z,7Z,10Z,12E,16Z,19Z)-OH(14)/12:0); PA(22:6(4Z,7Z,10Z,12E,16Z,19Z)-OH(14)/13:0); PA(22:6(4Z,7Z,10Z,12E,16Z,19Z)-OH(14)/14:0); PA(22:6(4Z,7Z,10Z,12E,16Z,19Z)-OH(14)/14:1(9Z)); PA(22:6(4Z,7Z,10Z,12E,16Z,19Z)-OH(14)/15:0); PA(22:6(4Z,7Z,10Z,12E,16Z,19Z)-OH(14)/16:0); PA(22:6(4Z,7Z,10Z,12E,16Z,19Z)-OH(14)/16:1(9Z)); PA(22:6(4Z,7Z,10Z,12E,16Z,19Z)-OH(14)/17:0); PA(22:6(4Z,7Z,10Z,12E,16Z,19Z)-OH(14)/18:0); PA(22:6(4Z,7Z,10Z,12E,16Z,19Z)-OH(14)/18:1(11Z)); PA(22:6(4Z,7Z,10Z,12E,16Z,19Z)-OH(14)/18:1(9Z)); PA(22:6(4Z,7Z,10Z,12E,16Z,19Z)-OH(14)/18:2(9Z,11Z)); PA(22:6(4Z,7Z,10Z,12E,16Z,19Z)-OH(14)/18:2(9Z,12Z)); PA(22:6(4Z,7Z,10Z,12E,16Z,19Z)-OH(14)/18:3(6Z,9Z,12Z)); PA(22:6(4Z,7Z,10Z,12E,16Z,19Z)-OH(14)/18:3(9Z,12Z,15Z)); PA(22:6(4Z,7Z,10Z,12E,16Z,19Z)-OH(14)/18:4(6Z,9Z,12Z,15Z)); PA(22:6(4Z,7Z,10Z,12E,16Z,19Z)-OH(14)/19:0); PA(22:6(4Z,7Z,10Z,12E,16Z,19Z)-OH(14)/19:2(10Z,13Z)); PA(22:6(4Z,7Z,10Z,12E,16Z,19Z)-OH(14)/20:0); PA(22:6(4Z,7Z,10Z,12E,16Z,19Z)-OH(14)/20:1(11Z)); PA(22:6(4Z,7Z,10Z,12E,16Z,19Z)-OH(14)/20:3(5Z,8Z,11Z)); PA(22:6(4Z,7Z,10Z,12E,16Z,19Z)-OH(14)/20:3(8Z,11Z,14Z)); PA(22:6(4Z,7Z,10Z,12E,16Z,19Z)-OH(14)/20:4(5Z,8Z,11Z,14Z)); PA(22:6(4Z,7Z,10Z,12E,16Z,19Z)-OH(14)/20:4(8Z,11Z,14Z,17Z)); PA(22:6(4Z,7Z,10Z,12E,16Z,19Z)-OH(14)/20:5(5Z,8Z,11Z,14Z,17Z)); PA(22:6(4Z,7Z,10Z,12E,16Z,19Z)-OH(14)/21:0); PA(22:6(4Z,7Z,10Z,12E,16Z,19Z)-OH(14)/22:0); PA(22:6(4Z,7Z,10Z,12E,16Z,19Z)-OH(14)/22:1(13Z)); PA(22:6(4Z,7Z,10Z,12E,16Z,19Z)-OH(14)/22:2(13Z,16Z)); PA(22:6(4Z,7Z,10Z,12E,16Z,19Z)-OH(14)/22:4(7Z,10Z,13Z,16Z)); PA(22:6(4Z,7Z,10Z,12E,16Z,19Z)-OH(14)/22:5(4Z,7Z,10Z,13Z,16Z)); PA(22:6(4Z,7Z,10Z,12E,16Z,19Z)-OH(14)/22:5(7Z,10Z,13Z,16Z,19Z)); PA(22:6(4Z,7Z,10Z,12E,16Z,19Z)-OH(14)/22:6(4Z,7Z,10Z,13Z,16Z,19Z)); PA(22:6(4Z,7Z,10Z,12E,16Z,19Z)-OH(14)/24:0); PA(22:6(4Z,7Z,10Z,12E,16Z,19Z)-OH(14)/24:1(15Z)); PA(22:6(4Z,7Z,10Z,12E,16Z,19Z)-OH(14)/2:0); PA(22:6(4Z,7Z,10Z,12E,16Z,19Z)-OH(14)/8:0); PA(22:6(4Z,7Z,10Z,12E,16Z,19Z)-OH(14)/a-13:0); PA(22:6(4Z,7Z,10Z,12E,16Z,19Z)-OH(14)/a-15:0); PA(22:6(4Z,7Z,10Z,12E,16Z,19Z)-OH(14)/a-17:0); PA(22:6(4Z,7Z,10Z,12E,16Z,19Z)-OH(14)/a-21:0); PA(22:6(4Z,7Z,10Z,12E,16Z,19Z)-OH(14)/a-25:0); PA(22:6(4Z,7Z,10Z,12E,16Z,19Z)-OH(14)/i-12:0); PA(22:6(4Z,7Z,10Z,12E,16Z,19Z)-OH(14)/i-13:0); PA(22:6(4Z,7Z,10Z,12E,16Z,19Z)-OH(14)/i-14:0); PA(22:6(4Z,7Z,10Z,12E,16Z,19Z)-OH(14)/i-15:0); PA(22:6(4Z,7Z,10Z,12E,16Z,19Z)-OH(14)/i-16:0); PA(22:6(4Z,7Z,10Z,12E,16Z,19Z)-OH(14)/i-17:0); PA(22:6(4Z,7Z,10Z,12E,16Z,19Z)-OH(14)/i-18:0); PA(22:6(4Z,7Z,10Z,12E,16Z,19Z)-OH(14)/i-19:0); PA(22:6(4Z,7Z,10Z,12E,16Z,19Z)-OH(14)/i-20:0); PA(22:6(4Z,7Z,10Z,12E,16Z,19Z)-OH(14)/i-21:0); PA(22:6(4Z,7Z,10Z,12E,16Z,19Z)-OH(14)/i-22:0); PA(22:6(4Z,7Z,10Z,12E,16Z,19Z)-OH(14)/i-24:0); PA(22:6(4Z,7Z,10Z,12E,16Z,19Z)-OH(14)/P-16:0); PA(22:6(4Z,7Z,10Z,13E,15E,19Z)-OH(17)/10:0); PA(22:6(4Z,7Z,10Z,13E,15E,19Z)-OH(17)/12:0); PA(22:6(4Z,7Z,10Z,13E,15E,19Z)-OH(17)/13:0); PA(22:6(4Z,7Z,10Z,13E,15E,19Z)-OH(17)/14:0); PA(22:6(4Z,7Z,10Z,13E,15E,19Z)-OH(17)/14:1(9Z)); PA(22:6(4Z,7Z,10Z,13E,15E,19Z)-OH(17)/15:0); PA(22:6(4Z,7Z,10Z,13E,15E,19Z)-OH(17)/16:0); PA(22:6(4Z,7Z,10Z,13E,15E,19Z)-OH(17)/16:1(9Z)); PA(22:6(4Z,7Z,10Z,13E,15E,19Z)-OH(17)/17:0); PA(22:6(4Z,7Z,10Z,13E,15E,19Z)-OH(17)/18:0); PA(22:6(4Z,7Z,10Z,13E,15E,19Z)-OH(17)/18:1(11Z)); PA(22:6(4Z,7Z,10Z,13E,15E,19Z)-OH(17)/18:1(9Z)); PA(22:6(4Z,7Z,10Z,13E,15E,19Z)-OH(17)/18:2(9Z,11Z)); PA(22:6(4Z,7Z,10Z,13E,15E,19Z)-OH(17)/18:2(9Z,12Z)); PA(22:6(4Z,7Z,10Z,13E,15E,19Z)-OH(17)/18:3(6Z,9Z,12Z)); PA(22:6(4Z,7Z,10Z,13E,15E,19Z)-OH(17)/18:3(9Z,12Z,15Z)); PA(22:6(4Z,7Z,10Z,13E,15E,19Z)-OH(17)/18:4(6Z,9Z,12Z,15Z)); PA(22:6(4Z,7Z,10Z,13E,15E,19Z)-OH(17)/19:0); PA(22:6(4Z,7Z,10Z,13E,15E,19Z)-OH(17)/19:2(10Z,13Z)); PA(22:6(4Z,7Z,10Z,13E,15E,19Z)-OH(17)/20:0); PA(22:6(4Z,7Z,10Z,13E,15E,19Z)-OH(17)/20:1(11Z)); PA(22:6(4Z,7Z,10Z,13E,15E,19Z)-OH(17)/20:2(11Z,14Z)); PA(22:6(4Z,7Z,10Z,13E,15E,19Z)-OH(17)/20:3(5Z,8Z,11Z)); PA(22:6(4Z,7Z,10Z,13E,15E,19Z)-OH(17)/20:3(8Z,11Z,14Z)); PA(22:6(4Z,7Z,10Z,13E,15E,19Z)-OH(17)/20:4(5Z,8Z,11Z,14Z)); PA(22:6(4Z,7Z,10Z,13E,15E,19Z)-OH(17)/20:4(8Z,11Z,14Z,17Z)); PA(22:6(4Z,7Z,10Z,13E,15E,19Z)-OH(17)/20:5(5Z,8Z,11Z,14Z,17Z)); PA(22:6(4Z,7Z,10Z,13E,15E,19Z)-OH(17)/21:0); PA(22:6(4Z,7Z,10Z,13E,15E,19Z)-OH(17)/22:0); PA(22:6(4Z,7Z,10Z,13E,15E,19Z)-OH(17)/22:1(13Z))

Protein: 1-acyl-sn-glycerol-3-phosphate acyltransferase beta (gene AGPAT2, UniProt O15120, HMDBP01579, locus 9q34.3); also called 1-AGP acyltransferase 2, 1-AGPAT 2, 1-acylglycerol-3-phosphate O-acyltransferase 2, LPAAT-beta, Lysophosphatidic acid acyltransferase beta (part 8 of 11)